Glucosinolate biosynthesis in an organism or community that the file does not name
Subsystem of 1496.4688.PATRIC.KEGGprot.bhi (csbl/cdifficile_diet_interactions), a genome-scale metabolic model of an organism or community that the file does not name. It holds 6 reactions and 1 gene.
The model file names no subsystems; reactions are grouped by the subsystem or pathway that their identifiers have in BiGG, VMH, KEGG or MetaCyc, so a group may be only a fragment of its pathway.
Gene identifiers with a prefix, such as cdf:CD630_09900, appear to be sequence matches in KEGG and can belong to other species.

- 2-(2'-Methylthio)ethylmalate ⇌ 3-(2'-Methylthio)ethylmalate in the cytosol. 2-(2'-methylthio)ethylmalate hydroxymutase (EC 5.4.4.-), encoded by cdf:CD630_09900.
- 2-(7'-Methylthio)heptylmalate ⇌ 3-(7'-Methylthio)heptylmalate in the cytosol. 2-(3'-methylthio)heptylmalate hydroxymutase (EC 5.4.4.-), encoded by cdf:CD630_09900.
- 2-(4'-Methylthio)butylmalate ⇌ 3-(4'-Methylthio)butylmalate in the cytosol. 2-(3'-methylthio)butylmalate hydroxymutase (EC 5.4.4.-), encoded by cdf:CD630_09900.
- 2-(5'-Methylthio)pentylmalate ⇌ 3-(5'-Methylthio)pentylmalate in the cytosol. 2-(3'-methylthio)pentylmalate hydroxymutase (EC 5.4.4.-), encoded by cdf:CD630_09900.
- 2-(6'-Methylthio)hexylmalate ⇌ 3-(6'-Methylthio)hexylmalate in the cytosol. 2-(3'-methylthio)hexylmalate hydroxymutase (EC 5.4.4.-), encoded by cdf:CD630_09900.
- 2-(3'-Methylthio)propylmalate ⇌ 3-(3'-Methylthio)propylmalate in the cytosol. 2-(3'-methylthio)propylmalate hydroxymutase (EC 5.4.4.-), encoded by cdf:CD630_09900.